Cardiolipin Biosynthesis CL(i-13:0/i-20:0/i-13:0/a-21:0) (SMP0059634, PW060573)

Organism: Homo sapiens
Category: Disease

Description:
Cardiolipin (CL) is an important component of the inner mitochondrial membrane where it constitutes about 20% of the total lipid composition. It is essential for the optimal function of numerous enzymes that are involved in mitochondrial energy metabolism. (Wikipedia) Cardiolipin biosynthesis occurs mainly in the mitochondria, but there also exists an alternative synthesis route for CDP-diacylglycerol that takes place in the endoplasmic reticulum. This second route may supplement this pathway. All membrane-localized enzymes are coloured dark green in the image. First, dihydroxyacetone phosphate (or glycerone phosphate) from glycolysis is used by the cytosolic enzyme glycerol-3-phosphate dehydrogenase [NAD(+)] to synthesize sn-glycerol 3-phosphate. Second, the mitochondrial outer membrane enzyme glycerol-3-phosphate acyltransferase esterifies an acyl-group to the sn-1 position of sn-glycerol 3-phosphate to form 1-acyl-sn-glycerol 3-phosphate (lysophosphatidic acid or LPA). Third, the enzyme 1-acyl-sn-glycerol-3-phosphate acyltransferase converts LPA into phosphatidic acid (PA or 1,2-diacyl-sn-glycerol 3-phosphate) by esterifying an acyl-group to the sn-2 position of the glycerol backbone. PA is then transferred to the inner mitochondrial membrane to continue cardiolipin synthesis. Fourth, magnesium-dependent phosphatidate cytidylyltransferase catalyzes the conversion of PA into CDP-diacylglycerol. Fifth, CDP-diacylglycerol--glycerol-3-phosphate 3-phosphatidyltransferase synthesizes phosphatidylglycerophosphate (PGP). Sixth, phosphatidylglycerophosphatase and protein-tyrosine phosphatase dephosphorylates PGP to form phosphatidylglycerol (PG). Last, cardiolipin synthase catalyzes the synthesis of cardiolipin by transferring a phosphatidyl group from a second CDP-diacylglycerol to PG. It requires a divalent metal cation cofactor. Newly synthesized cardiolipins undergo remodeling, a process carried out by the enzyme tafazzin. A mutated tafazzin gene disrupts this post-synthetic remodeling and causes Barth syndrome (BTHS), an X-linked human disease (PMID: 16973164). BTHS patients seem to lack acyl specificity and consequently, many potential cardiolipin species can exist (PMID: 16226238).

Steps:
1. NADH + Dihydroxyacetone phosphate + Hydrogen Ion => NAD + Glycerol 3-phosphate; catalysed by Glycerol-3-phosphate dehydrogenase [NAD(+)], cytoplasmic (GPD1)
2. Isotridecanoyl-CoA + Glycerol 3-phosphate => Coenzyme A + LPA(i-13:0/0:0); catalysed by Glycerol-3-phosphate acyltransferase 1, mitochondrial (GPAM)
3. LPA(i-13:0/0:0) + Isoeicosanoyl-CoA => Coenzyme A + PA(i-13:0/i-20:0); catalysed by 1-acyl-sn-glycerol-3-phosphate acyltransferase epsilon (AGPAT5)
4. Cytidine triphosphate + PA(i-13:0/i-20:0) => CDP-DG(i-13:0/i-20:0) + Pyrophosphate; catalysed by Phosphatidate cytidylyltransferase 2 (CDS2); EC 2.7.7.41
5. CDP-DG(i-13:0/i-20:0) + Glycerol 3-phosphate => Cytidine monophosphate + PGP(i-13:0/i-20:0); catalysed by CDP-diacylglycerol--glycerol-3-phosphate 3-phosphatidyltransferase, mitochondrial (PGS1); EC 2.7.8.5
6. Water + PGP(i-13:0/i-20:0) => PG(i-13:0/i-20:0) + Phosphate; catalysed by Phosphatidylglycerophosphatase and protein-tyrosine phosphatase 1 (PTPMT1)
7. PG(i-13:0/i-20:0) + CDP-DG(i-13:0/a-21:0) => Cytidine monophosphate + CL(i-13:0/i-20:0/i-13:0/a-21:0); catalysed by Cardiolipin synthase (CRLS1)

Linked pathways:
Glycolysis via Dihydroxyacetone phosphate

Proteins:
Phosphatidate cytidylyltransferase 2 (CDS2, O95674); Cardiolipin synthase (CRLS1, Q9UJA2); CDP-diacylglycerol--glycerol-3-phosphate 3-phosphatidyltransferase, mitochondrial (PGS1, Q32NB8); Glycerol-3-phosphate acyltransferase 1, mitochondrial (GPAM, Q9HCL2); Glycerol-3-phosphate dehydrogenase [NAD(+)], cytoplasmic (GPD1, P21695); Phosphatidylglycerophosphatase and protein-tyrosine phosphatase 1 (PTPMT1, Q8WUK0); 1-acyl-sn-glycerol-3-phosphate acyltransferase epsilon (AGPAT5, Q9NUQ2)

Metabolites:
CDP-DG(i-13:0/a-21:0); CDP-DG(i-13:0/i-20:0); CL(i-13:0/i-20:0/i-13:0/a-21:0); Coenzyme A; Cytidine monophosphate; Cytidine triphosphate; Dihydroxyacetone phosphate; Glycerol 3-phosphate; Hydrogen Ion; Isoeicosanoyl-CoA; Isotridecanoyl-CoA; LPA(i-13:0/0:0); NAD; NADH; PA(i-13:0/i-20:0); PG(i-13:0/i-20:0); PGP(i-13:0/i-20:0); Phosphate; Pyrophosphate; Water

References:
PMID 16678169, PMID 21173190, PMID 22409430, PMID 18238778, PMID 16460752, PMID 24549054, PMID 7772607, PMID 14702039, PMID 17974005